# Lysine biosynthesis - Bacillus spizizenii TU-B-10
KEGG pathway bst00300
Organism: Bacillus spizizenii TU-B-10 (Prokaryotes > Bacteria > Bacilli > Bacillus)
Projected from a reference pathway through KEGG orthologs, so not all of it need apply to this organism.
Class: Metabolism > Amino acid metabolism

[Lysine biosynthesis, acetyl-DAP pathway, aspartate => lysine (module M00525, complete in this genome)]
Step 1: L-Aspartate => 4-Phospho-L-aspartate. ATP + L-Aspartate <=> ADP + 4-Phospho-L-aspartate (R00480, EC 2.7.2.4). Catalysed by aspartate kinase: yclM (GYO_0595), GYO_2032, lysC (GYO_3093).
Step 2: 4-Phospho-L-aspartate => L-Aspartate 4-semialdehyde. L-Aspartate 4-semialdehyde + Orthophosphate + NADP+ <=> 4-Phospho-L-aspartate + NADPH + H+ (R02291, EC 1.2.1.11). Catalysed by aspartate-semialdehyde dehydrogenase: asd (GYO_2031).
Step 3: L-Aspartate 4-semialdehyde => (2S,4S)-4-Hydroxy-2,3,4,5-tetrahydrodipicolinate. L-Aspartate 4-semialdehyde + Pyruvate <=> (2S,4S)-4-Hydroxy-2,3,4,5-tetrahydrodipicolinate + H2O (R10147, EC 4.3.3.7). Catalysed by 4-hydroxy-tetrahydrodipicolinate synthase: GYO_0723, dapA (GYO_2033).
Step 4: (2S,4S)-4-Hydroxy-2,3,4,5-tetrahydrodipicolinate => 2,3,4,5-Tetrahydrodipicolinate. 2,3,4,5-Tetrahydrodipicolinate + NAD+ + H2O <=> (2S,4S)-4-Hydroxy-2,3,4,5-tetrahydrodipicolinate + NADH + H+ (R04198, EC 1.17.1.8). Catalysed by 4-hydroxy-tetrahydrodipicolinate reductase: dapB (GYO_2476). Alternatively: 2,3,4,5-Tetrahydrodipicolinate + NADP+ + H2O <=> (2S,4S)-4-Hydroxy-2,3,4,5-tetrahydrodipicolinate + NADPH + H+ (R04199, EC 1.17.1.8). Catalysed by 4-hydroxy-tetrahydrodipicolinate reductase: dapB.
Step 5: 2,3,4,5-Tetrahydrodipicolinate => N-Acetyl-L-2-amino-6-oxopimelate. 2,3,4,5-Tetrahydrodipicolinate + Acetyl-CoA + H2O <=> N-Acetyl-L-2-amino-6-oxopimelate + CoA (R04364, EC 2.3.1.89). Catalysed by tetrahydrodipicolinate N-acetyltransferase: GYO_1753.
Step 6: N-Acetyl-L-2-amino-6-oxopimelate => N6-Acetyl-LL-2,6-diaminoheptanedioate. N6-Acetyl-LL-2,6-diaminoheptanedioate + 2-Oxoglutarate <=> N-Acetyl-L-2-amino-6-oxopimelate + L-Glutamate (R04467, EC 2.6.1.-). Catalysed by aminotransferase: GYO_1734.
Step 7: N6-Acetyl-LL-2,6-diaminoheptanedioate <=> LL-2,6-Diaminoheptanedioate. N6-Acetyl-LL-2,6-diaminoheptanedioate + H2O <=> Acetate + LL-2,6-Diaminoheptanedioate (R02733, EC 3.5.1.47). Catalysed by N-acetyldiaminopimelate deacetylase: GYO_1754.
Step 8: LL-2,6-Diaminoheptanedioate <=> meso-2,6-Diaminoheptanedioate (R02735, EC 5.1.1.7). Catalysed by diaminopimelate epimerase: dapF (GYO_3510).
Step 9: meso-2,6-Diaminoheptanedioate => L-Lysine. meso-2,6-Diaminoheptanedioate <=> L-Lysine + CO2 (R00451, EC 4.1.1.20). Catalysed by diaminopimelate decarboxylase: lysA (GYO_2571).

[Lysine biosynthesis, succinyl-DAP pathway, aspartate => lysine (module M00016, partly present)]
Step 1: L-Aspartate => 4-Phospho-L-aspartate. Reaction R00480 (yclM, GYO_2032, lysC), as in step 1 of module M00525.
Step 2: 4-Phospho-L-aspartate => L-Aspartate 4-semialdehyde. Reaction R02291 (asd), as in step 2 of module M00525.
Step 3: L-Aspartate 4-semialdehyde => (2S,4S)-4-Hydroxy-2,3,4,5-tetrahydrodipicolinate. Reaction R10147 (GYO_0723, dapA), as in step 3 of module M00525.
Step 4: (2S,4S)-4-Hydroxy-2,3,4,5-tetrahydrodipicolinate => 2,3,4,5-Tetrahydrodipicolinate. Reaction R04198 (dapB), as in step 4 of module M00525. Alternatively: Reaction R04199 (dapB), as in step 4 of module M00525.
Step 5: 2,3,4,5-Tetrahydrodipicolinate => N-Succinyl-2-L-amino-6-oxoheptanedioate. Reaction R04365. No gene is listed for this step.
Step 6: N-Succinyl-2-L-amino-6-oxoheptanedioate <=> N-Succinyl-LL-2,6-diaminoheptanedioate. N-Succinyl-LL-2,6-diaminoheptanedioate + 2-Oxoglutarate <=> N-Succinyl-2-L-amino-6-oxoheptanedioate + L-Glutamate (R04475, EC 2.6.1.17). Catalysed by acetylornithine/N-succinyldiaminopimelate aminotransferase: argD (GYO_1426).
Step 7: N-Succinyl-LL-2,6-diaminoheptanedioate => LL-2,6-Diaminoheptanedioate. N-Succinyl-LL-2,6-diaminoheptanedioate + H2O <=> Succinate + LL-2,6-Diaminoheptanedioate (R02734, EC 3.5.1.18). Catalysed by succinyl-diaminopimelate desuccinylase: GYO_3246.
Step 8: LL-2,6-Diaminoheptanedioate <=> meso-2,6-Diaminoheptanedioate. Reaction R02735 (dapF), as in step 8 of module M00525.
Step 9: meso-2,6-Diaminoheptanedioate => L-Lysine. Reaction R00451 (lysA), as in step 9 of module M00525.

[Further reactions]
meso-2,6-Diaminoheptanedioate => UDP-N-acetylmuramoyl-L-alanyl-gamma-D-glutamyl-meso-2,6-diaminopimelate. ATP + UDP-N-acetylmuramoyl-L-alanyl-D-glutamate + meso-2,6-Diaminoheptanedioate <=> ADP + Orthophosphate + UDP-N-acetylmuramoyl-L-alanyl-gamma-D-glutamyl-meso-2,6-diaminopimelate (R02788, EC 6.3.2.13). Catalysed by UDP-N-acetylmuramoyl-L-alanyl-D-glutamate--2,6-diaminopimelate ligase: GYO_1864.
UDP-N-acetylmuramoyl-L-alanyl-gamma-D-glutamyl-meso-2,6-diaminopimelate => UDP-N-acetylmuramoyl-L-alanyl-D-glutamyl-6-carboxy-L-lysyl-D-alanyl-D-alanine. ATP + UDP-N-acetylmuramoyl-L-alanyl-gamma-D-glutamyl-meso-2,6-diaminopimelate + D-Alanyl-D-alanine <=> ADP + Orthophosphate + UDP-N-acetylmuramoyl-L-alanyl-D-glutamyl-6-carboxy-L-lysyl-D-alanyl-D-alanine (R04617, EC 6.3.2.10). Catalysed by UDP-N-acetylmuramoyl-tripeptide--D-alanyl-D-alanine ligase: GYO_0678.
L-Homoserine <=> L-Aspartate 4-semialdehyde. L-Homoserine + NAD+ <=> L-Aspartate 4-semialdehyde + NADH + H+ (R01773, EC 1.1.1.3). Catalysed by homoserine dehydrogenase: hom (GYO_3519).
L-Homoserine <=> L-Aspartate 4-semialdehyde. L-Homoserine + NADP+ <=> L-Aspartate 4-semialdehyde + NADPH + H+ (R01775, EC 1.1.1.3). Catalysed by homoserine dehydrogenase: hom.

[Compounds on the reference map, across all species]
Acetyl-CoA; 2-Oxoglutarate; L-Lysine; L-Aspartate; L-Homoserine; 2-Oxoadipate; L-Aspartate 4-semialdehyde; N6-(L-1,3-Dicarboxypropyl)-L-lysine; LL-2,6-Diaminoheptanedioate; meso-2,6-Diaminoheptanedioate; L-2-Aminoadipate; (R)-2-Hydroxybutane-1,2,4-tricarboxylate; 4-Phospho-L-aspartate; L-2-Amino-6-oxoheptanedioate; 2,3,4,5-Tetrahydrodipicolinate; (Z)-But-1-ene-1,2,4-tricarboxylate; L-2-Aminoadipate 6-semialdehyde; N6-Acetyl-LL-2,6-diaminoheptanedioate; N-Succinyl-LL-2,6-diaminoheptanedioate; N-Succinyl-2-L-amino-6-oxoheptanedioate; UDP-N-acetylmuramoyl-L-alanyl-gamma-D-glutamyl-meso-2,6-diaminopimelate; UDP-N-acetylmuramoyl-L-alanyl-D-glutamyl-6-carboxy-L-lysyl-D-alanyl-D-alanine; alpha-Aminoadipoyl-S-acyl enzyme; N-Acetyl-L-2-amino-6-oxopimelate; L-2-Aminoadipate adenylate; Homoisocitrate; L-Pyrrolysine; LysW-gamma-L-alpha-aminoadipate; LysW-gamma-L-alpha-aminoadipyl 6-phosphate; LysW-gamma-L-alpha-aminoadipate 6-semialdehyde; LysW-gamma-L-lysine; (2S,4S)-4-Hydroxy-2,3,4,5-tetrahydrodipicolinate; (2R,3R)-3-Methylornithine; (2R,3R)-3-Methylornithinyl-N6-lysine; (2R,3R)-3-Methylglutamyl-5-semialdehyde-N6-lysine

[Modules complete in this genome]
Lysine biosynthesis, acetyl-DAP pathway, aspartate => lysine (M00525)
